Cardiolipin Biosynthesis CL(20:4(5Z,8Z,11Z,14Z)/18:2(9Z,11Z)/18:2(9Z,12Z)/16:0) (SMP0241809)

Organism: Homo sapiens
Category: Metabolite Pathway / Metabolic

Summary
Cardiolipin (CL) is an important component of the inner mitochondrial membrane where it constitutes about 20% of the total lipid composition. It is essential for the optimal function of numerous enzymes that are involved in mitochondrial energy metabolism (Wikipedia). Cardiolipin biosynthesis occurs mainly in the mitochondria, but there also exists an alternative synthesis route for CDP-diacylglycerol that takes place in the endoplasmic reticulum. This second route may supplement this pathway. All membrane-localized enzymes are coloured dark green in the image. First, dihydroxyacetone phosphate (or glycerone phosphate) from glycolysis is used by the cytosolic enzyme glycerol-3-phosphate dehydrogenase [NAD(+)] to synthesize sn-glycerol 3-phosphate. Second, the mitochondrial outer membrane enzyme glycerol-3-phosphate acyltransferase esterifies an acyl-group to the sn-1 position of sn-glycerol 3-phosphate to form 1-acyl-sn-glycerol 3-phosphate (lysophosphatidic acid or LPA). Third, the enzyme 1-acyl-sn-glycerol-3-phosphate acyltransferase converts LPA into phosphatidic acid (PA or 1,2-diacyl-sn-glycerol 3-phosphate) by esterifying an acyl-group to the sn-2 position of the glycerol backbone. PA is then transferred to the inner mitochondrial membrane to continue cardiolipin synthesis. Fourth, magnesium-dependent phosphatidate cytidylyltransferase catalyzes the conversion of PA into CDP-diacylglycerol. Fifth, CDP-diacylglycerol--glycerol-3-phosphate 3-phosphatidyltransferase synthesizes phosphatidylglycerophosphate (PGP). Sixth, phosphatidylglycerophosphatase and protein-tyrosine phosphatase dephosphorylates PGP to form phosphatidylglycerol (PG). Last, cardiolipin synthase catalyzes the synthesis of cardiolipin by transferring a phosphatidyl group from a second CDP-diacylglycerol to PG. It requires a divalent metal cation cofactor.

Reactions among these elements
1. Dihydroxyacetone phosphate + NADH => Glycerol 3-phosphate + NAD; enzyme: Glycerol-3-phosphate dehydrogenase [NAD(+)], cytoplasmic (GPD1)
2. Arachidonyl-CoA + Glycerol 3-phosphate => Coenzyme A + LysoPA(20:4(5Z,8Z,11Z,14Z)/0:0); enzyme: Glycerol-3-phosphate acyltransferase (GPAM)

Proteins
Glycerol-3-phosphate dehydrogenase [NAD(+)], cytoplasmic (GPD1, P21695); 1-Acyl-sn-glycerol-3-phosphate acyltransferase epsilon (AGPAT5, Q9NUQ2); Phosphatidate cytidylyltransferase 2 (CDS2, O95674); CDP-diacylglycerol--glycerol-3-phosphate 3-phosphatidyltransferase, mitochondrial (PGS1, Q32NB8); Phosphatidylglycerophosphatase and protein-tyrosine phosphatase 1 (PTPMT1, Q8WUK0); Cardiolipin synthase (CRLS1, Q9UJA2); Glycerol-3-phosphate acyltransferase

Genes in the diagram
GPAM

Metabolites
(9Z,11Z)-Octadecadienoyl-CoA; Arachidonyl-CoA; CDP-DG(18:2(9Z,12Z)/16:0); Coenzyme A; Cytidine monophosphate; Cytidine triphosphate; Dihydroxyacetone phosphate; Glycerol 3-phosphate; Hydrogen Ion; LysoPA(20:4(5Z,8Z,11Z,14Z)/0:0); NAD; NADH; PG(16:0/16:0); Phosphate; Pyrophosphate; Water

References
PMID 16678169, PMID 21173190, PMID 22409430, PMID 16460752, PMID 24549054, PMID 7772607, PMID 14702039, PMID 17974005